Biotin metabolism in Flexibacter litoralis (strain ATCC 23117 / DSM 6794 / NBRC 15988 / NCIMB 1366 / Sio-4)
Subsystem of Path2Models BMID000000142774, a genome-scale metabolic model of Flexibacter litoralis (strain ATCC 23117 / DSM 6794 / NBRC 15988 / NCIMB 1366 / Sio-4). It holds 13 reactions and 12 genes.
The model assigns no subsystems; reactions are grouped by the KEGG pathway of their KEGG reaction, so a group may be only a fragment of its pathway. Arrows are two-way because the pipeline did not curate directions.

1. Biotinyl-5'-AMP:apo-[carboxylase] ligase (AMP-forming), EC 6.3.4.10, 6.3.4.11, 6.3.4.15, 6.3.4.9
   H(+) + AMP + Holo-[carboxylase] <=> biotinyl-5'-AMP + Apo-[carboxylase]  (intracellular)
   Genes: Fleli_0924
   KEGG R05145

2. biotin:CoA ligase (AMP-forming), EC 6.2.1.11, 6.3.4.10, 6.3.4.11, 6.3.4.15, 6.3.4.9
   H(+) + ATP + biotin <=> diphosphate(3-) + biotinyl-5'-AMP  (intracellular)
   Genes: Fleli_0924
   KEGG R01074

3. dethiobiotin:sulfur sulfurtransferase, EC 2.8.1.6
   2 H(+) + dethiobiotin(1-) + 2 S-adenosyl-L-methionine + 2 e(-) + a sulfur acceptor <=> biotin + 2 5'-deoxyadenosine + 2 L-methionine zwitterion  (intracellular)
   Genes: Fleli_1254
   KEGG R01078

4. 7,8-Diaminononanoate:carbon-dioxide cyclo-ligase, EC 6.3.3.3
   3 H(+) + dethiobiotin(1-) + ADP + phosphate <=> 7,8-diaminononanoate cation + CO(2) + ATP  (intracellular)
   Genes: Fleli_1938
   KEGG R03182

5. 6-Carboxyhexanoyl-CoA:L-alanine C-carboxyhexanoyltransferase (decarboxylating), EC 2.3.1.47
   H(+) + L-alanine zwitterion + pimeloyl-CoA(5-) <=> 8-amino-7-oxononanoic acid zwitterion + CoA + CO(2)  (intracellular)
   Genes: Fleli_2113
   KEGG R03210

6. S-Adenosyl-L-methionine:8-amino-7-oxononanoate aminotransferase, EC 2.6.1.62
   8-amino-7-oxononanoic acid zwitterion + S-adenosyl-L-methionine <=> 7,8-diaminononanoate cation + S-adenosyl-4-methylthio-2-oxobutanoate  (intracellular)
   Genes: Fleli_0950
   KEGG R03231

7. RXN-11484.c, EC 2.3.1.47
   8-amino-7-oxononanoic acid zwitterion + CO(2) + holo-[acyl-carrier protein] <=> Pimelyl-[acyl-carrier protein] + L-alanine zwitterion  (intracellular)
   Genes: Fleli_2113
   KEGG R10124

8. glutaryl-[acp]-methyl-ester:malonyl-[acyl-carrier protein] C-acyltransferase (decarboxylating), EC 2.3.1.179, 2.3.1.41
   CO(2) + holo-[acyl-carrier protein] + 3-Ketopimeloyl-[acp] methyl ester <=> carboxyacetyl-[acyl-carrier protein] + Glutaryl-[acp] methyl ester  (intracellular)
   Genes: Fleli_1516
   KEGG R10119

9. glutaryl-[acp]-methyl-ester:NADP+ oxidoreductase, EC 1.3.1.10
   H(+) + NADPH + Enoylglutaryl-[acp] methyl ester <=> NADP(+) + Glutaryl-[acp] methyl ester  (intracellular)
   Genes: Fleli_2095
   KEGG R10118

10. 3-hydroxyglutaryl-[acp]-methyl-ester:NADP+ oxidoreductase, EC 1.1.1.100
   H(+) + NADPH + 3-Ketoglutaryl-[acp] methyl ester <=> NADP(+) + 3-Hydroxyglutaryl-[acp] methyl ester  (intracellular)
   Genes: Fleli_0390 or Fleli_1814 or Fleli_3610 or Fleli_3714 or Fleli_3958
   KEGG R10116

11. 3-hydroxypimeloyl-[acp]-methyl-ester:NADP+ oxidoreductase, EC 1.1.1.100
   H(+) + NADPH + 3-Ketopimeloyl-[acp] methyl ester <=> NADP(+) + 3-Hydroxypimeloyl-[acp] methyl ester  (intracellular)
   Genes: Fleli_0390 or Fleli_1814 or Fleli_3610 or Fleli_3714 or Fleli_3958
   KEGG R10120

12. pimelyl-[acyl-carrier protein]-methyl-ester:NADP+ oxidoreductase, EC 1.3.1.10
   H(+) + NADPH + Enoylpimeloyl-[acp] methyl ester <=> Pimelyl-[acyl-carrier protein] methyl ester + NADP(+)  (intracellular)
   Genes: Fleli_2095
   KEGG R10122

13. malonyl-[acyl-carrier protein]-methyl-ester:malonyl-[acyl-carrier protein] C-acyltransferase, EC 2.3.1.179, 2.3.1.41
   CO(2) + holo-[acyl-carrier protein] + 3-Ketoglutaryl-[acp] methyl ester <=> carboxyacetyl-[acyl-carrier protein] + Malonyl-[acp] methyl ester  (intracellular)
   Genes: Fleli_1516
   KEGG R10115